Pathway: Glutathione metabolism - Campylobacter fetus subsp. fetus 04/554
KEGG pathway cft00480
Organism: Campylobacter fetus subsp. fetus 04/554 (Prokaryotes > Bacteria > Campylobacterota > Campylobacter)
Derived from the reference map by orthology, which does not show that the pathway is active here.
Class: Metabolism > Metabolism of other amino acids

[Reactions]
  Cys-Gly => Glycine + L-Cysteine. Cys-Gly + H2O <=> L-Cysteine + Glycine (R00899, EC 3.4.11.1, 3.4.13.-). Catalysed by leucyl aminopeptidase: CFF04554_1194; dipeptidase D: CFF04554_1060.
  R-S-Cysteinylglycine => S-Substituted L-cysteine + Glycine. R-S-Cysteinylglycine + H2O <=> S-Substituted L-cysteine + Glycine (R04951, EC 3.4.11.1, 3.4.13.-). Catalysed by leucyl aminopeptidase: CFF04554_1194; dipeptidase D: CFF04554_1060.
  NADP+ => NADPH. Isocitrate + NADP+ <=> 2-Oxoglutarate + CO2 + NADPH + H+ (R00267, EC 1.1.1.42). Catalysed by isocitrate dehydrogenase: icd (CFF04554_0914).

[Other genes on the map]
  [EC:3.4.13.-]
